Lipids in an organism or community that the file does not name
Subsystem of SRR9219854.asm1 (Gibbons-Lab/2021_microbiome_course_data), a genome-scale metabolic model of an organism or community that the file does not name. It holds 10 reactions and 12 genes.
The model file names no subsystems; reactions are grouped by the subsystem or pathway that their identifiers have in BiGG, VMH, KEGG or MetaCyc, so a group may be only a fragment of its pathway.

1. Acetyl CoA C acyltransferase  decanoyl CoA (ACACT5r_1), EC 2.3.1.16
   Acetyl-CoA + Decanoyl CoA <-> 3-Oxododecanoyl-CoA + CoA  (cytosol)
   Genes: k141_88_75

2. Acetyl CoA C acyltransferase  dodecanoyl CoA (ACACT6r_1)
   Acetyl-CoA + Dodecanoyl CoA n C120CoA <-> 3-Oxotetradecanoyl-CoA + CoA  (cytosol)
   Genes: k141_88_75

3. Acyl CoA dehydrogenase  decanoyl CoA (ACOAD4_1), EC 1.3.99.3
   Decanoyl CoA + NAD+ <-> Trans-Dec-2-enoyl-CoA + H+ + NADH  (cytosol)
   Genes: k141_157_106

4. Acyl CoA dehydrogenase  dodecanoyl CoA (ACOAD5_1)
   Dodecanoyl CoA n C120CoA + NAD+ <-> H+ + NADH + Trans Dodec 2 enoyl CoA  (cytosol)
   Genes: k141_157_106

5. 3 hydroxyacyl CoA dehydratase  3 hydroxydodecanoyl CoA (ECOAH5_1), EC 4.2.1.17, 4.2.1.74
   (S)-3-Hydroxydodecanoyl-CoA <-> H2O + Trans Dodec 2 enoyl CoA  (cytosol)
   Genes: k141_255_24

6. Acyl-CoA dehydrogenase (hexadecanoyl-CoA) (ACOAD7)
   NAD+ + Palmitoyl-CoA (n-C16:0CoA) <-> H+ + Trans-Hexadec-2-enoyl-CoA + NADH  (cytosol)
   Genes: k141_157_106 or k141_87_37

7. 3 hydroxyacyl CoA dehydrogenase  acetoacetyl CoA (HACD1_1), EC 1.1.1.35
   Acetoacetyl-CoA + H+ + NADH <-> S 3 Hydroxybutyryl CoA + NAD+  (cytosol)
   Genes: k141_255_26

8. 3 hydroxyacyl CoA dehydratase  3 hydroxybutanoyl CoA (ECOAH1_1), EC 4.2.1.150, 4.2.1.17, 4.2.1.55
   S 3 Hydroxybutyryl CoA <-> Crotonoyl-CoA + H2O  (cytosol)
   Genes: k141_255_24

9. 3 hydroxyacyl CoA dehydrogenase (HACOADr)
   3-Hydroxy-2-methylpropanoate + NAD+ -> H+ + S Methylmalonate semialdehyde + NADH  (cytosol)
   Genes: k141_255_26

10. B-ketoacyl synthetase (n-C14:0) (KAS2), EC 2.3.1.41
   Acetyl-CoA + 17 H+ + 6 Malonyl CoA + 12 NADPH -> 6 CO2 + 7 CoA + 5 H2O + 12 NADP+ + Tetradecanoate (n-C14:0)  (cytosol)
   Genes: (k141_190_3 and k141_66_46 and k141_66_48 and k141_66_49 and k141_66_50) or (k141_107_48 and k141_157_243 and k141_66_46 and k141_66_48 and k141_66_49 and k141_66_50)

Genes: k141_88_75, k141_157_106, k141_87_37, k141_255_24, k141_255_26, k141_190_3, k141_66_46, k141_66_48, k141_66_49, k141_66_50, k141_107_48, k141_157_243